struthionis_gcf (tomstoten/bionetwork_project): genome-scale metabolic model of an organism or community that the file does not name
File struthionis_gcf.sbml in the GitHub repository tomstoten/bionetwork_project.

The model has 306 reactions, 303 metabolites and 0 genes. Metabolites by compartment: cytosol 251, extracellular 52.
The model file names no subsystems; reactions are grouped by the subsystem or pathway that their identifiers have in BiGG, VMH, KEGG or MetaCyc, so a group may be only a fragment of its pathway.

Subsystems (reactions, genes):
- Reactions with no subsystem: 122, 0
- Exchange and demand reactions: 53, 0
- Transport: 48, 0
- Purine metabolism: 6, 0
- Histidine metabolism: 5, 0
- Chloroalkane and chloroalkene degradation: 5, 0
- Arginine and proline metabolism: 4, 0
- Sulfur metabolism: 4, 0
- Glycine, serine and threonine metabolism: 4, 0
- Pyrimidine metabolism: 2, 0
- Lysine degradation: 2, 0
- Nicotinate and nicotinamide metabolism: 2, 0
- Vitamin B6 metabolism: 2, 0
- Alanine, aspartate and glutamate metabolism: 2, 0
- Glycerophospholipid metabolism: 2, 0
- Riboflavin metabolism: 2, 0
- lupanine biosynthesis: 2, 0
- Carotenoid biosynthesis: 2, 0
- Glycerolipid metabolism: 2, 0
- pyrimidine deoxyribonucleotides de novo biosynthesis II: 2, 0
- superpathway of fatty acid biosynthesis initiation (E. coli): 2, 0
- pyoverdine I biosynthesis: 2, 0
- Cyanoamino acid metabolism: 2, 0
- L-tyrosine degradation III: 1, 0
- indole-3-acetate inactivation II: 1, 0
- superpathway of histidine, purine, and pyrimidine biosynthesis: 1, 0
- Glycolysis / Gluconeogenesis: 1, 0
- Valine, leucine and isoleucine biosynthesis: 1, 0
- Porphyrin and chlorophyll metabolism: 1, 0
- 4-aminophenol degradation: 1, 0
- Biosynthesis of 12-, 14- and 16-membered macrolides: 1, 0
- NAD/NADH phosphorylation and dephosphorylation: 1, 0
- superpathway of indole-3-acetate conjugate biosynthesis: 1, 0
- superpathway of phospholipid biosynthesis II (plants): 1, 0
- superpathway of purine nucleotides de novo biosynthesis II: 1, 0
- nitrite-dependent anaerobic methane oxidation: 1, 0
- nitrogen fixation II (flavodoxin): 1, 0
- suberin monomers biosynthesis: 1, 0
- Inositol phosphate metabolism: 1, 0
- superpathway of cytosolic glycolysis (plants), pyruvate dehydrogenase and TCA cycle: 1, 0
- One carbon pool by folate: 1, 0
- lovastatin biosynthesis: 1, 0
- L-phenylalanine degradation III: 1, 0
- Glutathione metabolism: 1, 0
- pyridoxal 5'-phosphate biosynthesis II: 1, 0
- superpathway of phospholipid biosynthesis I (bacteria): 1, 0
- iron reduction and absorption: 1, 0
- trichloroethene degradation: 1, 0
- histamine degradation: 1, 0
- Starch and sucrose metabolism: 1, 0

Biomass reaction Biomass Reaction: 0.4 Protein biosynthesis + 0.15 RNA transcription + 0.05 DNA replication + 0.05 Lipid + 0.2 Cofactor Pool + 20 H2O + 20 ATP => Biomass + 20 ADP + 20 Phosphate